A KEGG organism pathway
Organism: Campylobacter fetus subsp. fetus 04/554 (Prokaryotes > Bacteria > Campylobacterota > Campylobacter)
Projected from a reference pathway through KEGG orthologs, so not all of it need apply to this organism.

Reaction sequence 1:
Step 1: L-Glutamate => L-Glutamyl 5-phosphate. ATP + L-Glutamate <=> ADP + L-Glutamyl 5-phosphate (R00239, EC 2.7.2.11). Catalysed by glutamate 5-kinase: proB (CFF04554_1547).
Step 2: L-Glutamyl 5-phosphate => L-Glutamate 5-semialdehyde. L-Glutamate 5-semialdehyde + Orthophosphate + NADP+ <=> L-Glutamyl 5-phosphate + NADPH + H+ (R03313, EC 1.2.1.41). Catalysed by glutamate-5-semialdehyde dehydrogenase: proA (CFF04554_0627).
Step 3: L-Glutamate 5-semialdehyde <=> (S)-1-Pyrroline-5-carboxylate. L-Glutamate 5-semialdehyde <=> (S)-1-Pyrroline-5-carboxylate + H2O (R03314). Non-enzymatic.
Step 4: (S)-1-Pyrroline-5-carboxylate <=> L-Proline. L-Proline + NADP+ <=> (S)-1-Pyrroline-5-carboxylate + NADPH + H+ (R01251, EC 1.5.1.2). Catalysed by pyrroline-5-carboxylate reductase: proC (CFF04554_1578).

Reaction sequence 2:
Step 1: L-Proline => (S)-1-Pyrroline-5-carboxylate. L-Proline + Quinone <=> (S)-1-Pyrroline-5-carboxylate + Hydroquinone (R01253, EC 1.5.5.2). Catalysed by RHH-type transcriptional regulator, proline utilization regulon repressor / proline dehydrogenase / delta 1-pyrroline-5-carboxylate dehydrogenase: putA (CFF04554_1269).
Step 2: (S)-1-Pyrroline-5-carboxylate <=> L-Glutamate 5-semialdehyde. L-Glutamate 5-semialdehyde <=> (S)-1-Pyrroline-5-carboxylate + H2O (R03314). Non-enzymatic.
Step 3: L-Glutamate 5-semialdehyde => L-Glutamate. L-Glutamate 5-semialdehyde + NADP+ + H2O <=> L-Glutamate + NADPH + H+ (R13148, EC 1.2.1.88). Catalysed by RHH-type transcriptional regulator, proline utilization regulon repressor / proline dehydrogenase / delta 1-pyrroline-5-carboxylate dehydrogenase: putA.

Further reactions:
- L-Arginine => Agmatine. L-Arginine <=> Agmatine + CO2 (R00566, EC 4.1.1.19). Catalysed by arginine decarboxylase: speA (CFF04554_0898).
- (S)-1-Pyrroline-5-carboxylate <=> L-Proline. L-Proline + NAD+ <=> (S)-1-Pyrroline-5-carboxylate + NADH + H+ (R01248, EC 1.5.1.2). Catalysed by pyrroline-5-carboxylate reductase: proC.
- Agmatine => N-Carbamoylputrescine. Agmatine + H2O <=> N-Carbamoylputrescine + Ammonia (R01416, EC 3.5.3.12). Catalysed by agmatine deiminase: aguA (CFF04554_0524).
- N-Carbamoylputrescine => Putrescine. N-Carbamoylputrescine + H2O <=> Putrescine + CO2 + Ammonia (R01152, EC 3.5.1.53). Catalysed by N-carbamoylputrescine amidase: aguB (CFF04554_0526).
- Agmatine => N1-[(S)-3-amino-3-carboxypropyl]agmatine. N1-[(S)-3-amino-3-carboxypropyl]agmatine + NADP+ + H2O <=> Agmatine + L-Aspartate 4-semialdehyde + NADPH + H+ (R13291, EC 1.5.1.55). Catalysed by carboxyaminopropylagmatine dehydrogenase: CFF04554_0283.
- N1-[(S)-3-amino-3-carboxypropyl]agmatine => N1-(3-Aminopropyl)agmatine. N1-[(S)-3-amino-3-carboxypropyl]agmatine <=> N1-(3-Aminopropyl)agmatine + CO2 (R13284, EC 4.1.1.127). Catalysed by carboxyaminopropylagmatine decarboxylase: nspC (CFF04554_0338).
- L-Glutamate 5-semialdehyde => L-Glutamate. L-Glutamate 5-semialdehyde + NAD+ + H2O <=> L-Glutamate + NADH + H+ (R00245, EC 1.2.1.88). Catalysed by RHH-type transcriptional regulator, proline utilization regulon repressor / proline dehydrogenase / delta 1-pyrroline-5-carboxylate dehydrogenase: putA.
- (S)-1-Pyrroline-5-carboxylate => L-Glutamate. (S)-1-Pyrroline-5-carboxylate + NAD+ + 2 H2O <=> L-Glutamate + NADH + H+ (R00707, EC 1.2.1.88). Catalysed by RHH-type transcriptional regulator, proline utilization regulon repressor / proline dehydrogenase / delta 1-pyrroline-5-carboxylate dehydrogenase: putA.
- L-1-Pyrroline-3-hydroxy-5-carboxylate => Hydroxyproline. Hydroxyproline + NAD+ <=> L-1-Pyrroline-3-hydroxy-5-carboxylate + NADH + H+ (R03291, EC 1.5.1.2). Catalysed by pyrroline-5-carboxylate reductase: proC.
- L-1-Pyrroline-3-hydroxy-5-carboxylate => Hydroxyproline. Hydroxyproline + NADP+ <=> L-1-Pyrroline-3-hydroxy-5-carboxylate + NADPH + H+ (R03293, EC 1.5.1.2). Catalysed by pyrroline-5-carboxylate reductase: proC.
- L-4-Hydroxyglutamate semialdehyde => L-erythro-4-Hydroxyglutamate. L-erythro-4-Hydroxyglutamate + NADH + H+ <=> L-4-Hydroxyglutamate semialdehyde + NAD+ + H2O (R05051, EC 1.2.1.88). Catalysed by RHH-type transcriptional regulator, proline utilization regulon repressor / proline dehydrogenase / delta 1-pyrroline-5-carboxylate dehydrogenase: putA.
- L-erythro-4-Hydroxyglutamate => (4R)-4-Hydroxy-2-oxoglutarate. L-erythro-4-Hydroxyglutamate + 2-Oxoglutarate <=> (4R)-4-Hydroxy-2-oxoglutarate + L-Glutamate (R05052, EC 2.6.1.1). Catalysed by aspartate aminotransferase: aspB (CFF04554_0900).
- L-erythro-4-Hydroxyglutamate => (4R)-4-Hydroxy-2-oxoglutarate. D-Aspartate + (4R)-4-Hydroxy-2-oxoglutarate <=> Oxaloacetate + L-erythro-4-Hydroxyglutamate (R05053, EC 2.6.1.21). Catalysed by D-alanine transaminase: CFF04554_0558.
- L-1-Pyrroline-3-hydroxy-5-carboxylate => L-erythro-4-Hydroxyglutamate. L-1-Pyrroline-3-hydroxy-5-carboxylate + NAD+ + 2 H2O <=> L-erythro-4-Hydroxyglutamate + NADH + H+ (R04444, EC 1.2.1.88). Catalysed by RHH-type transcriptional regulator, proline utilization regulon repressor / proline dehydrogenase / delta 1-pyrroline-5-carboxylate dehydrogenase: putA.
- L-1-Pyrroline-3-hydroxy-5-carboxylate => L-erythro-4-Hydroxyglutamate. L-1-Pyrroline-3-hydroxy-5-carboxylate + NADP+ + 2 H2O <=> L-erythro-4-Hydroxyglutamate + NADPH + H+ (R04445, EC 1.2.1.88). Catalysed by RHH-type transcriptional regulator, proline utilization regulon repressor / proline dehydrogenase / delta 1-pyrroline-5-carboxylate dehydrogenase: putA.

This pathway is Arginine and proline metabolism - Campylobacter fetus subsp. fetus 04/554.
KEGG pathway cft00330
Class: Metabolism > Amino acid metabolism

Modules complete in this genome:
- Proline biosynthesis, glutamate => proline (M00015)
- Proline degradation, proline => glutamate (M00970)
